A KEGG organism pathway
Organism: Cervus canadensis (wapiti) (Eukaryotes > Animals > Mammals > Artiodactyla) (part 8 of 15)
The steps and any description are KEGG's general ones. This genome's genes are matched to them by orthology.

[Further reactions]
- Links Retinyl palmitate and Hexadecanoic acid + Retinol. Retinyl palmitate + H2O <=> Retinol + Hexadecanoic acid (R02368, EC 3.1.1.-). Catalysed by patatin-like phospholipase domain-containing protein 4: PNPLA4 (122434554).
- Retinol <=> Retinal. Retinol + NAD+ <=> Retinal + NADH + H+ (R02124, EC 1.1.1.1, 1.1.1.105). Catalysed by S-(hydroxymethyl)glutathione dehydrogenase / alcohol dehydrogenase: ADH5 (122422121), 122441831; retinol dehydrogenase / 3alpha-hydroxysteroid dehydrogenase: DHRS9; retinol dehydrogenase 16: 122427393, 122427630, 122427800; 17beta-estradiol 17-dehydrogenase / all-trans-retinol dehydrogenase (NAD+) / 3alpha(17beta)-hydroxysteroid dehydrogenase (NAD+): 122427641; alcohol dehydrogenase 1/7: 122422349, ADH7 (122422373); alcohol dehydrogenase 6: 122422119; alcohol dehydrogenase 4: ADH4 (122422118); all-trans-retinol dehydrogenase (NAD+): 122451358; dehydrogenase/reductase SDR family member 7C: DHRS7C (122445253).
- Retinal <=> beta-Carotene. beta-Carotene + Oxygen <=> 2 Retinal (R00032, EC 1.13.11.63). Catalysed by beta-carotene 15,15'-dioxygenase: BCO1 (122420994).
- Retinal <=> Retinoate. Retinal + NAD+ + H2O <=> Retinoate + NADH + H+ (R02123, EC 1.2.1.36). Catalysed by retinal dehydrogenase: ALDH1A2 (122443555), ALDH1A1 (122453367), ALDH1A3 (122455277).
- Retinoate <=> all-trans-4-Hydroxyretinoic acid. Retinoate + [Reduced NADPH---hemoprotein reductase] + Oxygen <=> all-trans-4-Hydroxyretinoic acid + [Oxidized NADPH---hemoprotein reductase] + H2O (R08392, EC 1.14.14.1, 1.14.14.-). Catalysed by cytochrome P450 family 1 subfamily A1: 122419730; cytochrome P450 family 1 subfamily A2: 122419767; cytochrome P450 family 2 subfamily A: 122421546; cytochrome P450 family 2 subfamily B: 122420841, 122420842, 122421523, 122421559; cytochrome P450 family 2 subfamily C: 122446106, 122446108, 122446110, 122446562, 122446680, 122446729, 122446733; cytochrome P450 family 2 subfamily S1: 122420795; cytochrome P450 family 2 subfamily W1: 122432904; cytochrome P450 family 3 subfamily A: 122432817, 122432818, 122432819, 122432820, 122432889; cytochrome P450 family 26 subfamily A: 122446738; cytochrome P450 family 26 subfamily B: 122441519; cytochrome P450 family 26 subfamily C: 122446739.
- Retinal <=> Retinoate. Retinal + Oxygen + H2O <=> Retinoate + Hydrogen peroxide (R02125, EC 1.2.3.1). Catalysed by aldehyde oxidase: 122426455, 122426514, 122426516.
- Links Retinol and Retinyl ester. Acyl-CoA + Retinol <=> CoA + Retinyl ester (R02366, EC 2.3.1.76). Catalysed by diacylglycerol O-acyltransferase 1: DGAT1; diacylglycerol O-acyltransferase 2-like protein 4: AWAT2.
- Links Retinyl ester and 11-cis-Retinol. Retinyl ester + H2O <=> 11-cis-Retinol + Fatty acid (R08388, EC 3.1.1.64). Catalysed by retinoid isomerohydrolase / lutein isomerase: RPE65 (122436841).
- 11-cis-Retinol <=> 11-cis-Retinyl palmitate. Palmitoyl-CoA + 11-cis-Retinol <=> CoA + 11-cis-Retinyl palmitate (R08381, EC 2.3.1.76). Catalysed by diacylglycerol O-acyltransferase 1: DGAT1.
- 11-cis-Retinol <=> 11-cis-Retinyl palmitate. Palmitoylphosphatidylcholine + 11-cis-Retinol <=> 11-cis-Retinyl palmitate + 2-Acyl-sn-glycero-3-phosphocholine (R08389, EC 2.3.1.135). Catalysed by phosphatidylcholine-retinol O-acyltransferase: LRAT (122451286).
- Retinol <=> Retinal. Retinol + NADP+ <=> Retinal + NADPH + H+ (R08379, EC 1.1.1.300, 1.1.1.-). Catalysed by short-chain dehydrogenase/reductase 3: DHRS3 (122451887); dehydrogenase/reductase SDR family member 4: 122443181, 122446142; retinol dehydrogenase 8: RDH8 (122440446); retinol dehydrogenase 10: RDH10 (122450983); retinol dehydrogenase 11: RDH11 (122443781); retinol dehydrogenase 12: RDH12 (122443782); retinol dehydrogenase 13: RDH13 (122421518).
- Links Retinol and Retinyl ester. Phosphatidylcholine + Retinol <=> 2-Acyl-sn-glycero-3-phosphocholine + Retinyl ester (R08387, EC 2.3.1.135). Catalysed by phosphatidylcholine-retinol O-acyltransferase: LRAT.
- CoA <=> Acyl-carrier protein. CoA + Apo-[acyl-carrier protein] <=> Adenosine 3',5'-bisphosphate + Acyl-carrier protein (R01625, EC 2.7.8.-). Catalysed by 4'-phosphopantetheinyl transferase: 122427587, 122434776, AASDHPPT (122449989).
- Pantetheine 4'-phosphate <=> Dephospho-CoA. Dephospho-CoA + H2O <=> Pantetheine 4'-phosphate + AMP (R03036, EC 3.6.1.9). Catalysed by ectonucleotide pyrophosphatase/phosphodiesterase family member 1/3: ENPP1 (122433963), ENPP3 (122434192).
- Acetyl-CoA <=> Malonyl-CoA. Malonyl-CoA <=> Acetyl-CoA + CO2 (R00233, EC 4.1.1.9). Catalysed by malonyl-CoA decarboxylase: MLYCD (122420941).
- Malonyl-CoA <=> Very-long-chain 3-oxoacyl-CoA. Very-long-chain acyl-CoA + Malonyl-CoA <=> Very-long-chain 3-oxoacyl-CoA + CO2 + CoA (R10825, EC 2.3.1.199). Catalysed by elongation of very long chain fatty acids protein 6: ELOVL6; elongation of very long chain fatty acids protein 2: ELOVL2 (122429919); elongation of very long chain fatty acids protein 5: ELOVL5 (122429168); elongation of very long chain fatty acids protein 1: ELOVL1 (122437100); elongation of very long chain fatty acids protein 3: ELOVL3 (122445982); elongation of very long chain fatty acids protein 4: ELOVL4 (122422860); elongation of very long chain fatty acids protein 7: ELOVL7 (122454498).
- Acetoacetyl-CoA <=> Acetoacetate. Succinyl-CoA + Acetoacetate <=> Succinate + Acetoacetyl-CoA (R00410, EC 2.8.3.5). Catalysed by 3-oxoacid CoA-transferase: 122437172, 122437179, OXCT1 (122454629).
- Acetoacetyl-CoA <=> Acetoacetate. ATP + Acetoacetate + CoA <=> AMP + Diphosphate + Acetoacetyl-CoA (R01357, EC 6.2.1.16). Catalysed by acetoacetyl-CoA synthetase: AACS (122424635).
- Cholesterol <=> Cholesterol sulfate. Cholesterol + Sulfate <=> Cholesterol sulfate + H2O (R08941, EC 3.1.6.2). Catalysed by steryl-sulfatase: STS (122434703).
- Cholesterol <=> Cholesterol sulfate. Cholesterol + 3'-Phosphoadenylyl sulfate <=> Cholesterol sulfate + Adenosine 3',5'-bisphosphate (R08977, EC 2.8.2.2). Catalysed by alcohol sulfotransferase: SULT2B1 (122421679).
- 3alpha,7alpha-Dihydroxy-5beta-cholestane <=> 3alpha,7alpha,12alpha-Trihydroxy-5beta-cholestane. 3alpha,7alpha-Dihydroxy-5beta-cholestane + [Reduced NADPH---hemoprotein reductase] + Oxygen <=> 3alpha,7alpha,12alpha-Trihydroxy-5beta-cholestane + [Oxidized NADPH---hemoprotein reductase] + H2O (R07204, EC 1.14.14.139). Catalysed by sterol 12-alpha-hydroxylase: 122425003.
- Chenodeoxycholoyl-CoA <=> Chenodeoxycholate. Chenodeoxycholoyl-CoA + AMP + Diphosphate <=> Chenodeoxycholate + CoA + ATP (R08743, EC 6.2.1.7). Catalysed by solute carrier family 27 (fatty acid transporter), member 5: SLC27A5.
- Episterol <=> 5,7,24(28)-Ergostatrienol. Episterol + 2 Ferrocytochrome b5 + Oxygen + 2 H+ <=> 5,7,24(28)-Ergostatrienol + 2 Ferricytochrome b5 + 2 H2O (R07505). Catalysed by Delta7-sterol 5-desaturase: SC5D.
- 24-Methylenecholesterol <=> 24-epi-Campesterol. 24-Methylenecholesterol + NADPH + H+ <=> 24-epi-Campesterol + NADP+ (R11096, EC 1.3.1.-). Catalysed by Delta24-sterol reductase: DHCR24.
- beta-Alanine <=> beta-Alanyl-L-lysine. ATP + L-Lysine + beta-Alanine <=> ADP + Orthophosphate + beta-Alanyl-L-lysine (R00910, EC 6.3.2.11). Catalysed by carnosine synthase: CARNS1 (122430820).
- beta-Alanine <=> Carnosine. ATP + L-Histidine + beta-Alanine <=> ADP + Orthophosphate + Carnosine (R01164, EC 6.3.2.11). Catalysed by carnosine synthase: CARNS1.
- Carnosine <=> beta-Alanyl-N(pi)-methyl-L-histidine. S-Adenosyl-L-methionine + Carnosine <=> S-Adenosyl-L-homocysteine + beta-Alanyl-N(pi)-methyl-L-histidine (R02144, EC 2.1.1.22). Catalysed by carnosine N-methyltransferase: CARNMT1 (122452892).
- beta-Alanine <=> Carnosine. Carnosine + H2O <=> beta-Alanine + L-Histidine (R01166, EC 3.4.13.18, 3.4.13.20). Catalysed by beta-Ala-His dipeptidase: CNDP1 (122425636); cytosolic nonspecific dipeptidase: CNDP2 (122425597).
- beta-Alanine + N(pi)-Methyl-L-histidine <=> beta-Alanyl-N(pi)-methyl-L-histidine. ATP + N(pi)-Methyl-L-histidine + beta-Alanine <=> ADP + Orthophosphate + beta-Alanyl-N(pi)-methyl-L-histidine (R03286, EC 6.3.2.11). Catalysed by carnosine synthase: CARNS1.
- beta-Alanine + N(pi)-Methyl-L-histidine <=> beta-Alanyl-N(pi)-methyl-L-histidine. beta-Alanyl-N(pi)-methyl-L-histidine + H2O <=> beta-Alanine + N(pi)-Methyl-L-histidine (R03288, EC 3.4.13.20). Catalysed by beta-Ala-His dipeptidase: CNDP1.
- 3-Oxopropanoate <=> beta-Alanine. beta-Alanine + 2-Oxoglutarate <=> 3-Oxopropanoate + L-Glutamate (R00908, EC 2.6.1.19). Catalysed by 4-aminobutyrate aminotransferase / (S)-3-amino-2-methylpropionate transaminase: ABAT.
- Propanoyl-CoA <=> (S)-Methylmalonyl-CoA. (S)-Methylmalonyl-CoA <=> Propanoyl-CoA + CO2 (R00923, EC 4.1.1.-). Catalysed by ethylmalonyl-CoA/methylmalonyl-CoA decarboxylase: ECHDC1 (122422513).
- Methylmalonate <=> (R)-Methylmalonyl-CoA. Methylmalonate + CoA + ATP <=> (R)-Methylmalonyl-CoA + AMP + Diphosphate (R03383, EC 6.2.1.-). Catalysed by malonyl-CoA/methylmalonyl-CoA synthetase: ACSF3 (122420910).
- Propanoyl-CoA <=> 2-Methylacetoacetyl-CoA. Propanoyl-CoA + Acetyl-CoA <=> CoA + 2-Methylacetoacetyl-CoA (R00927, EC 2.3.1.16). Catalysed by acetyl-CoA acyltransferase 2: ACAA2; acetyl-CoA acyltransferase: HADHB; acetyl-CoA acyltransferase 1: ACAA1.
- Propanoyl-CoA <=> Enzyme N6-(S-propyldihydrolipoyl)lysine. Propanoyl-CoA + Enzyme N6-(dihydrolipoyl)lysine <=> CoA + Enzyme N6-(S-propyldihydrolipoyl)lysine (R10998, EC 2.3.1.168). Catalysed by 2-oxoisovalerate dehydrogenase E2 component (dihydrolipoyl transacylase): DBT.
- 2,5-Dichloro-4-oxohex-2-enedioate <=> 2,5-Dichloro-carboxymethylenebut-2-en-4-olide. 2,5-Dichloro-carboxymethylenebut-2-en-4-olide + H2O <=> 2,5-Dichloro-4-oxohex-2-enedioate (R06835, EC 3.1.1.45). Catalysed by carboxymethylenebutenolidase: CMBL (122454351).
- L-Glutamate <=> L-Glutamine. L-Glutamine + H2O <=> L-Glutamate + Ammonia (R00256, EC 3.5.1.2, 6.3.5.5). Catalysed by glutaminase: GLS (122426278), GLS2 (122427523); carbamoyl-phosphate synthase / aspartate carbamoyltransferase / dihydroorotase: 122441948, 122441949.
- 2-Oxoglutaramate <=> 2-Oxoglutarate. 2-Oxoglutaramate + H2O <=> 2-Oxoglutarate + Ammonia (R00269, EC 3.5.1.3). Catalysed by omega-amidase: NIT2 (122428821).
- L-Glutamate <=> (S)-1-Pyrroline-5-carboxylate. (S)-1-Pyrroline-5-carboxylate + NAD+ + 2 H2O <=> L-Glutamate + NADH + H+ (R00707, EC 1.2.1.88). Catalysed by 1-pyrroline-5-carboxylate dehydrogenase: ALDH4A1.
- 2-Oxoglutarate <=> L-Glutamate. L-Glutamate + NAD+ + H2O <=> 2-Oxoglutarate + Ammonia + NADH + H+ (R00243, EC 1.4.1.3). Catalysed by glutamate dehydrogenase (NAD(P)+): GLUD1.
- Glycine + 2-Oxoglutarate <=> Glyoxylate + L-Glutamate. Glycine + H2O + Oxygen <=> Glyoxylate + Ammonia + Hydrogen peroxide (R00366, EC 1.4.3.3). Catalysed by D-amino-acid oxidase: DAO (122422138).
- Glyoxylate <=> Glycolate. Glycolate + NADP+ <=> Glyoxylate + NADPH + H+ (R00465, EC 1.1.1.79). Catalysed by glyoxylate/hydroxypyruvate reductase: GRHPR.
- Glyoxylate <=> (4R)-4-Hydroxy-2-oxoglutarate. (4R)-4-Hydroxy-2-oxoglutarate <=> Pyruvate + Glyoxylate (R00471, EC 4.1.3.16). Catalysed by 4-hydroxy-2-oxoglutarate aldolase: HOGA1 (122446094).
- (4R)-4-Hydroxy-2-oxoglutarate <=> L-erythro-4-Hydroxyglutamate. L-erythro-4-Hydroxyglutamate + 2-Oxoglutarate <=> (4R)-4-Hydroxy-2-oxoglutarate + L-Glutamate (R05052, EC 2.6.1.1). Catalysed by aspartate aminotransferase, cytoplasmic: GOT1L1, GOT1, 122446696; aspartate aminotransferase, mitochondrial: GOT2.
- L-erythro-4-Hydroxyglutamate <=> L-1-Pyrroline-3-hydroxy-5-carboxylate. L-1-Pyrroline-3-hydroxy-5-carboxylate + NAD+ + 2 H2O <=> L-erythro-4-Hydroxyglutamate + NADH + H+ (R04444, EC 1.2.1.88). Catalysed by 1-pyrroline-5-carboxylate dehydrogenase: ALDH4A1.
- L-erythro-4-Hydroxyglutamate <=> L-1-Pyrroline-3-hydroxy-5-carboxylate. L-1-Pyrroline-3-hydroxy-5-carboxylate + NADP+ + 2 H2O <=> L-erythro-4-Hydroxyglutamate + NADPH + H+ (R04445, EC 1.2.1.88). Catalysed by 1-pyrroline-5-carboxylate dehydrogenase: ALDH4A1.
- L-erythro-4-Hydroxyglutamate <=> L-4-Hydroxyglutamate semialdehyde. L-erythro-4-Hydroxyglutamate + NADH + H+ <=> L-4-Hydroxyglutamate semialdehyde + NAD+ + H2O (R05051, EC 1.2.1.88). Catalysed by 1-pyrroline-5-carboxylate dehydrogenase: ALDH4A1.
- L-Serine + Glyoxylate <=> Glycine + Hydroxypyruvate. L-Serine + Pyruvate <=> Hydroxypyruvate + L-Alanine (R00585, EC 2.6.1.51). Catalysed by alanine-glyoxylate transaminase / serine-glyoxylate transaminase / serine-pyruvate transaminase: AGXT.
- Pyridoxine <=> Pyridoxine phosphate. ATP + Pyridoxine <=> ADP + Pyridoxine phosphate (R01909, EC 2.7.1.35). Catalysed by pyridoxine kinase: PDXK (122445397).
- Pyridoxine <=> Pyridoxine phosphate. Pyridoxine + Orthophosphate <=> Pyridoxine phosphate + H2O (R01911, EC 3.1.3.74). Catalysed by pyridoxal phosphatase: PDXP (122423382); pyridoxal phosphate phosphatase PHOSPHO2: PHOSPHO2 (122453885).
- Hydroxypyruvate <=> 2-Hydroxy-3-oxopropanoate (R01394, EC 5.3.1.22). Catalysed by hydroxypyruvate isomerase: HYI (122437096).
- Glycine <=> L-2-Amino-3-oxobutanoic acid. Acetyl-CoA + Glycine <=> CoA + L-2-Amino-3-oxobutanoic acid (R00371, EC 2.3.1.29). Catalysed by glycine C-acetyltransferase: GCAT (122423453).
- Glycine <=> L-Threonine. L-Threonine <=> Glycine + Acetaldehyde (R00751, EC 4.1.2.48). Catalysed by threonine aldolase: 122437619.
- L-Threonine <=> L-2-Amino-3-oxobutanoic acid. L-Threonine + NAD+ <=> L-2-Amino-3-oxobutanoic acid + NADH + H+ (R01465, EC 1.1.1.103). Catalysed by threonine 3-dehydrogenase: 122452921.
- L-Aspartate <=> N-Acetyl-L-aspartate. Acetyl-CoA + L-Aspartate <=> CoA + N-Acetyl-L-aspartate (R00487, EC 2.3.1.17). Catalysed by aspartate N-acetyltransferase: ASPNAT (122428370).
- L-Aspartate <=> N-Acetyl-L-aspartate. N-Acetyl-L-aspartate + H2O <=> Acetate + L-Aspartate (R00488, EC 3.5.1.15). Catalysed by aspartoacylase: ASPA (122447334).
- D-Aspartate <=> Oxaloacetate. D-Aspartate + H2O + Oxygen <=> Oxaloacetate + Ammonia + Hydrogen peroxide (R00359, EC 1.4.3.1). Catalysed by D-aspartate oxidase: DDO (122422843).
- Acetate <=> Acetyl-CoA. Acetyl-CoA + H2O <=> CoA + Acetate (R00227, EC 3.1.2.1). Catalysed by acetyl-CoA hydrolase: ACOT12 (122439571).
- Acetate <=> Acetyl adenylate. ATP + Acetate <=> Diphosphate + Acetyl adenylate (R00316, EC 6.2.1.1). Catalysed by acetyl-CoA synthetase: ACSS1, ACSS2.
- Acetyl adenylate <=> Acetyl-CoA. Acetyl adenylate + CoA <=> AMP + Acetyl-CoA (R00236, EC 6.2.1.1). Catalysed by acetyl-CoA synthetase: ACSS1, ACSS2.
- Acetaldehyde <=> Acetate. Acetaldehyde + NAD+ + H2O <=> Acetate + NADH + H+ (R00710, EC 1.2.1.3). Catalysed by aldehyde dehydrogenase (NAD+): ALDH2, ALDH3A2, ALDH1B1; aldehyde dehydrogenase family 9 member A1: ALDH9A1; aldehyde dehydrogenase family 7 member A1: 122423739, ALDH7A1.
- Acetaldehyde <=> Acetate. Acetaldehyde + NADP+ + H2O <=> Acetate + NADPH + H+ (R00711, EC 1.2.1.5). Catalysed by aldehyde dehydrogenase (NAD(P)+): ALDH3B1, 122431337, ALDH3A1.
- Pyruvate <=> (R)-Lactate. (R)-Lactate + 2 Ferricytochrome c <=> Pyruvate + 2 Ferrocytochrome c + 2 H+ (R00197, EC 1.1.2.4). Catalysed by D-lactate dehydrogenase (cytochrome): LDHD (122421516).
- Acetyl phosphate <=> Acetate. Acetyl phosphate + H2O <=> Acetate + Orthophosphate (R00317, EC 3.6.1.7). Catalysed by acylphosphatase: ACYP2 (122441677), ACYP1 (122443871), 122446386.
- Pyruvate <=> Acetyl-CoA. Pyruvate + CoA + NAD+ <=> Acetyl-CoA + CO2 + NADH + H+ (R00209, EC 1.2.1.104). Catalysed by pyruvate dehydrogenase E1 component subunit alpha: PDHA2 (122422308), 122435189, 122435300; pyruvate dehydrogenase E1 component subunit beta: PDHB (122424316); dihydrolipoyl dehydrogenase: DLD; pyruvate dehydrogenase E2 component (dihydrolipoyllysine-residue acetyltransferase): DLAT (122449641).
- Pyruvate <=> (S)-Lactate. (S)-Lactate + NAD+ <=> Pyruvate + NADH + H+ (R00703, EC 1.1.1.27). Catalysed by L-lactate dehydrogenase: 122422620, 122422755, LDHB (122423630), 122430777, 122430778, 122433908, 122438190, 122438210, 122438713.
- Pyruvate <=> L-Cysteine. L-Cysteine + H2O <=> Hydrogen sulfide + Pyruvate + Ammonia (R00782, EC 4.4.1.1, 4.4.1.13). Catalysed by kynurenine---oxoglutarate transaminase / cysteine-S-conjugate beta-lyase / glutamine---phenylpyruvate transaminase: KYAT3, KYAT1; cystathionine gamma-lyase: CTH.
- L-Cystine <=> Thiocysteine. L-Cystine + H2O <=> Pyruvate + Ammonia + Thiocysteine (R02408, EC 4.4.1.1, 4.4.1.13). Catalysed by kynurenine---oxoglutarate transaminase / cysteine-S-conjugate beta-lyase / glutamine---phenylpyruvate transaminase: KYAT3, KYAT1; cystathionine gamma-lyase: CTH.
- L-Cysteate <=> 3-Sulfopyruvate. L-Cysteate + 2-Oxoglutarate <=> 3-Sulfopyruvate + L-Glutamate (R02433, EC 2.6.1.1). Catalysed by aspartate aminotransferase, cytoplasmic: GOT1L1, GOT1, 122446696; aspartate aminotransferase, mitochondrial: GOT2.
- Pyruvate <=> Mercaptopyruvate. Mercaptopyruvate + Thioredoxin <=> Hydrogen sulfide + Pyruvate + Thioredoxin disulfide (R03105, EC 2.8.1.2). Catalysed by thiosulfate/3-mercaptopyruvate sulfurtransferase: MPST (122423463), TST (122423464).
- Mercaptopyruvate <=> L-Cysteine. L-Cysteine + 2-Oxoglutarate <=> Mercaptopyruvate + L-Glutamate (R00895, EC 2.6.1.3). Catalysed by cysteine transaminase: CISD1 (122446284).
- 3-Sulfinylpyruvate <=> 3-Sulfino-L-alanine. 3-Sulfino-L-alanine + 2-Oxoglutarate <=> 3-Sulfinylpyruvate + L-Glutamate (R02619, EC 2.6.1.1). Catalysed by aspartate aminotransferase, cytoplasmic: GOT1L1, GOT1, 122446696; aspartate aminotransferase, mitochondrial: GOT2.
- 3-Sulfino-L-alanine <=> L-Cysteine. L-Cysteine + Oxygen <=> 3-Sulfino-L-alanine (R00893, EC 1.13.11.20). Catalysed by cysteine dioxygenase: CDO1 (122442962).
- L-Cysteine + [Enzyme]-cysteine <=> [Enzyme]-S-sulfanylcysteine. [Enzyme]-cysteine + L-Cysteine <=> [Enzyme]-S-sulfanylcysteine + L-Alanine (R07460, EC 2.8.1.7). Catalysed by cysteine desulfurase: NFS1 (122448965).
- 3-Sulfino-L-alanine <=> Hypotaurine. 3-Sulfino-L-alanine <=> Hypotaurine + CO2 (R02466, EC 4.1.1.15, 4.1.1.29). Catalysed by glutamate decarboxylase: 122425378, GAD2, GAD1; sulfinoalanine decarboxylase / aspartate 1-decarboxylase: GADL1, CSAD.
- Taurine <=> L-Cysteate. L-Cysteate <=> Taurine + CO2 (R01682, EC 4.1.1.15, 4.1.1.29). Catalysed by glutamate decarboxylase: 122425378, GAD2, GAD1; sulfinoalanine decarboxylase / aspartate 1-decarboxylase: GADL1, CSAD.
- Hypotaurine <=> Taurine. Hypotaurine + NADPH + H+ + Oxygen <=> Taurine + NADP+ + H2O (R12959, EC 1.8.1.-). Catalysed by dimethylaniline monooxygenase (N-oxide forming) / hypotaurine monooxygenase: 122428506, 122428651, 122435108, 122435134, FMO4 (122452174), 122452200, 122452330, FMO2 (122453146), FMO1 (122453268).
- Mercaptopyruvate <=> L-Cysteine. L-Cysteine + 2-Oxoglutarate <=> Mercaptopyruvate + Glutamate (R00896, EC 2.6.1.1). Catalysed by aspartate aminotransferase, cytoplasmic: GOT1L1, GOT1, 122446696; aspartate aminotransferase, mitochondrial: GOT2.
- Phosphoenolpyruvate <=> Pyruvate. Nucleoside triphosphate + Pyruvate <=> NDP + Phosphoenolpyruvate (R02320, EC 2.7.1.40). Catalysed by pyruvate kinase: PKM; pyruvate kinase isozymes R/L: PKLR.
- Oxaloacetate <=> L-Aspartate. L-Aspartate + H2O + Oxygen <=> Oxaloacetate + Ammonia + Hydrogen peroxide (R00357, EC 1.4.3.2). Catalysed by L-amino-acid oxidase: IL4I1, 122429212.
- 2-Oxoglutarate <=> Succinyl-CoA. 2-Oxoglutarate + CoA + NAD+ <=> Succinyl-CoA + CO2 + NADH + H+ (R08549, EC 1.2.1.105). Catalysed by 2-oxoglutarate dehydrogenase E1 component: OGDH, OGDHL; dihydrolipoyl dehydrogenase: DLD; 2-oxoglutarate dehydrogenase E2 component (dihydrolipoamide succinyltransferase): DLST.
- D-Glutamate <=> D-Glutamine. D-Glutamine + H2O <=> D-Glutamate + Ammonia (R01579, EC 3.5.1.2). Catalysed by glutaminase: GLS, GLS2.
- trans,trans-Farnesyl diphosphate <=> Squalene. 2 trans,trans-Farnesyl diphosphate + NADPH + H+ <=> Squalene + 2 Diphosphate + NADP+ (R06223, EC 2.5.1.21). Catalysed by farnesyl-diphosphate farnesyltransferase: FDFT1.
- Lanosterol <=> 4,4-Dimethyl-5alpha-cholesta-8,14,24-trien-3beta-ol. Lanosterol + 6 Reduced ferredoxin + 6 H+ + 3 Oxygen <=> 4,4-Dimethyl-5alpha-cholesta-8,14,24-trien-3beta-ol + Formate + 6 Oxidized ferredoxin + 4 H2O (R12323, EC 1.14.15.36). Catalysed by sterol 14alpha-demethylase: 122438080.
- Zymosterol <=> 5alpha-Cholesta-7,24-dien-3beta-ol (R04804, EC 5.3.3.5). Catalysed by cholestenol Delta-isomerase: EBP.
- Desmosterol <=> Cholesterol. Cholesterol + NADP+ <=> Desmosterol + H+ + NADPH (R01457, EC 1.3.1.72). Catalysed by Delta24-sterol reductase: DHCR24.
- 7-Dehydrodesmosterol <=> 7-Dehydrocholesterol. 7-Dehydrodesmosterol + NADPH + H+ <=> 7-Dehydrocholesterol + NADP+ (R07507, EC 1.3.1.72). Catalysed by Delta24-sterol reductase: DHCR24.
- Lathosterol <=> 5alpha-Cholesta-7,24-dien-3beta-ol. Lathosterol + NADP+ <=> 5alpha-Cholesta-7,24-dien-3beta-ol + NADPH + H+ (R05703, EC 1.3.1.72). Catalysed by Delta24-sterol reductase: DHCR24.
- 2-Methylpropanoyl-CoA <=> 2-Methylprop-2-enoyl-CoA. 2-Methylpropanoyl-CoA + Acceptor <=> 2-Methylprop-2-enoyl-CoA + Reduced acceptor (R02661, EC 1.3.8.1, 1.3.8.5, 1.3.8.7, 1.3.99.-). Catalysed by butyryl-CoA dehydrogenase: ACADS; acyl-CoA dehydrogenase: ACADM; short-chain 2-methylacyl-CoA dehydrogenase: ACADSB; isobutyryl-CoA dehydrogenase: ACAD8 (122450632).
- 2-Methylprop-2-enoyl-CoA <=> (S)-3-Hydroxyisobutyryl-CoA. 2-Methylprop-2-enoyl-CoA + H2O <=> (S)-3-Hydroxyisobutyryl-CoA (R04224, EC 4.2.1.17). Catalysed by enoyl-CoA hydratase: ECHS1; enoyl-CoA hydratase / 3-hydroxyacyl-CoA dehydrogenase / 3,2-trans-enoyl-CoA isomerase: EHHADH; enoyl-CoA hydratase / long-chain 3-hydroxyacyl-CoA dehydrogenase: HADHA.
- (S)-3-Hydroxyisobutyryl-CoA <=> (S)-3-Hydroxyisobutyrate. (S)-3-Hydroxyisobutyryl-CoA + H2O <=> CoA + (S)-3-Hydroxyisobutyrate (R05064, EC 3.1.2.4). Catalysed by 3-hydroxyisobutyryl-CoA hydrolase: HIBCH.
- (S)-3-Hydroxyisobutyrate <=> (S)-Methylmalonate semialdehyde. (S)-3-Hydroxyisobutyrate + NAD+ <=> (S)-Methylmalonate semialdehyde + NADH + H+ (R05066, EC 1.1.1.31). Catalysed by 3-hydroxyisobutyrate dehydrogenase: 122436674, HIBADH (122438450).
- (S)-Methylmalonate semialdehyde <=> Propanoyl-CoA. (S)-Methylmalonate semialdehyde + CoA + NAD+ <=> Propanoyl-CoA + CO2 + NADH + H+ (R00935, EC 1.2.1.27). Catalysed by malonate-semialdehyde dehydrogenase (acetylating) / methylmalonate-semialdehyde dehydrogenase: ALDH6A1.
- (S)-Methylmalonate semialdehyde <=> Methylmalonate. (S)-Methylmalonate semialdehyde + NAD+ + H2O <=> Methylmalonate + NADH + H+ (R03869, EC 1.2.1.3). Catalysed by aldehyde dehydrogenase (NAD+): ALDH2, ALDH3A2, ALDH1B1; aldehyde dehydrogenase family 9 member A1: ALDH9A1; aldehyde dehydrogenase family 7 member A1: 122423739, ALDH7A1.
- (S)-Methylmalonate semialdehyde <=> Methylmalonate. Methylmalonate + Hydrogen peroxide <=> (S)-Methylmalonate semialdehyde + Oxygen + H2O (R03871, EC 1.2.3.1). Catalysed by aldehyde oxidase: 122426455, 122426514, 122426516.
- (S)-Methylmalonate semialdehyde <=> L-3-Aminoisobutanoate. L-3-Aminoisobutanoate + 2-Oxoglutarate <=> (S)-Methylmalonate semialdehyde + L-Glutamate (R04188, EC 2.6.1.22). Catalysed by 4-aminobutyrate aminotransferase / (S)-3-amino-2-methylpropionate transaminase: ABAT.
- 2-Methylpropanoyl-CoA <=> [Dihydrolipoyllysine-residue (2-methylpropanoyl)transferase] S-(2-methylpropanoyl)dihydrolipoyllysine. 2-Methylpropanoyl-CoA + Enzyme N6-(dihydrolipoyl)lysine <=> CoA + [Dihydrolipoyllysine-residue (2-methylpropanoyl)transferase] S-(2-methylpropanoyl)dihydrolipoyllysine (R02662, EC 2.3.1.168). Catalysed by 2-oxoisovalerate dehydrogenase E2 component (dihydrolipoyl transacylase): DBT.
- (9Z,12Z,15Z)-Octadecatrienoic acid <=> Phosphatidylcholine. Phosphatidylcholine + H2O <=> 1-Acyl-sn-glycero-3-phosphocholine + (9Z,12Z,15Z)-Octadecatrienoic acid (R07859, EC 3.1.1.4). Catalysed by secretory phospholipase A2: PLA2G3 (122420682), PLA2G12A (122422183), PLA2G1B (122422601), PLA2G2F (122426343), 122426622, 122426623, PLA2G2E (122426660), PLA2G2C (122426670), PLA2G5 (122426707), PLA2G2D (122426817), 122426832, 122432869, PLA2G12B (122446113); phospholipase B1, membrane-associated: PLB1 (122441912); cytosolic phospholipase A2: PLA2G4B (122443430), PLA2G4E (122443435), PLA2G4D (122444120), PLA2G4F (122444121), PLA2G4A (122452049); calcium-independent phospholipase A2: PLA2G6 (122423634); HRAS-like suppressor 3: 122430747, 122431107.
- Phosphatidylcholine <=> Phosphatidate. Phosphatidylcholine + H2O <=> Phosphatidate + Choline (R01310, EC 3.1.4.4). Catalysed by phospholipase D1/2: PLD1 (122444937), PLD2 (122446442); phospholipase D3/4: PLD3 (122421746), PLD4 (122455075).
- Phosphatidylcholine <=> Phosphatidylserine. Phosphatidylcholine + L-Serine <=> Phosphatidylserine + Choline (R07377). Catalysed by phosphatidylserine synthase 1: PTDSS1 (122450810).
- (9Z,12Z,15Z)-Octadecatrienoic acid <=> Phosphatidylcholine. Phosphatidylcholine + H2O <=> 2-Acyl-sn-glycero-3-phosphocholine + (9Z,12Z,15Z)-Octadecatrienoic acid (R07860, EC 3.1.1.32). Catalysed by HRAS-like suppressor 3: 122430747, 122431107.
- Phenylpyruvate <=> 2-Hydroxyphenylacetate. Phenylpyruvate + Oxygen <=> 2-Hydroxyphenylacetate + CO2 (R01372, EC 1.13.11.27). Catalysed by 4-hydroxyphenylpyruvate dioxygenase: HPD.
- Phenylpyruvate <=> 2-Hydroxy-3-phenylpropenoate (R01378, EC 5.3.2.1). Catalysed by phenylpyruvate tautomerase: MIF (122419986).
- L-Phenylalanine <=> Phenylpyruvate. L-Phenylalanine + H2O + Oxygen <=> Phenylpyruvate + Ammonia + Hydrogen peroxide (R00689, EC 1.4.3.2). Catalysed by L-amino-acid oxidase: IL4I1, 122429212.
- Phenylacetic acid <=> Phenylacetaldehyde. Phenylacetaldehyde + NAD+ + H2O <=> Phenylacetic acid + NADH + H+ (R02536, EC 1.2.1.5). Catalysed by aldehyde dehydrogenase (NAD(P)+): ALDH3B1, 122431337, ALDH3A1.
- Phenylacetic acid <=> Phenylacetaldehyde. Phenylacetaldehyde + NADP+ + H2O <=> Phenylacetic acid + NADPH + H+ (R02537, EC 1.2.1.5). Catalysed by aldehyde dehydrogenase (NAD(P)+): ALDH3B1, 122431337, ALDH3A1.
- 3-Fumarylpyruvate <=> Fumarate + Pyruvate. 3-Fumarylpyruvate + H2O <=> Fumarate + Pyruvate (R01085, EC 3.7.1.5). Catalysed by acylpyruvate hydrolase: FAHD1 (122432938).
- Gentisate aldehyde <=> 2,5-Dihydroxybenzoate. 2,5-Dihydroxybenzoate + Hydrogen peroxide <=> Gentisate aldehyde + Oxygen + H2O (R02657, EC 1.2.3.1). Catalysed by aldehyde oxidase: 122426455, 122426514, 122426516.
- L-Phenylalanine <=> Phenethylamine. L-Phenylalanine <=> Phenethylamine + CO2 (R00699, EC 4.1.1.28). Catalysed by aromatic-L-amino-acid/L-tryptophan decarboxylase: DDC.
- L-Phenylalanine <=> L-Tyrosine. Tetrahydrobiopterin + L-Phenylalanine + Oxygen <=> Dihydrobiopterin + L-Tyrosine + H2O (R01795, EC 1.14.16.1). Catalysed by phenylalanine-4-hydroxylase: PAH (122423811).
- L-Tyrosine + 3,4-Dihydroxy-L-phenylalanine <=> Dopaquinone. 3,4-Dihydroxy-L-phenylalanine + L-Tyrosine + Oxygen <=> Dopaquinone + 3,4-Dihydroxy-L-phenylalanine + H2O (R02078, EC 1.14.18.1). Catalysed by tyrosinase: TYR.
- 3-(4-Hydroxyphenyl)pyruvate <=> 2-Hydroxy-3-(4-hydroxyphenyl)propenoate (R03342, EC 5.3.2.1). Catalysed by phenylpyruvate tautomerase: MIF.
- 4-Hydroxyphenylacetaldehyde <=> 4-Hydroxyphenylacetate. 4-Hydroxyphenylacetaldehyde + NAD+ + H2O <=> 4-Hydroxyphenylacetate + NADH + H+ (R02695, EC 1.2.1.5). Catalysed by aldehyde dehydrogenase (NAD(P)+): ALDH3B1, 122431337, ALDH3A1.
- 4-Hydroxyphenylacetaldehyde <=> 4-Hydroxyphenylacetate. 4-Hydroxyphenylacetaldehyde + NADP+ + H2O <=> 4-Hydroxyphenylacetate + NADPH + H+ (R02697, EC 1.2.1.5). Catalysed by aldehyde dehydrogenase (NAD(P)+): ALDH3B1, 122431337, ALDH3A1.
- Mandelonitrile <=> Prunasin. Prunasin + H2O <=> Mandelonitrile + D-Glucose (R02558, EC 3.2.1.21). Catalysed by beta-glucosidase: 122422197, 122428455.

This pathway is Metabolic pathways - Cervus canadensis (wapiti).
KEGG pathway ccad01100
